Cardiolipin Biosynthesis CL(18:1(11Z)/16:0/18:1(9Z)/16:1(9Z)) (SMP0028427, PW029304)

Organism: Homo sapiens
Category: Metabolite Pathway / Metabolic

Description:
Cardiolipin (CL) is an important component of the inner mitochondrial membrane where it constitutes about 20% of the total lipid composition. It is essential for the optimal function of numerous enzymes that are involved in mitochondrial energy metabolism. (Wikipedia) Cardiolipin biosynthesis occurs mainly in the mitochondria, but there also exists an alternative synthesis route for CDP-diacylglycerol that takes place in the endoplasmic reticulum. This second route may supplement this pathway. All membrane-localized enzymes are coloured dark green in the image. First, dihydroxyacetone phosphate (or glycerone phosphate) from glycolysis is used by the cytosolic enzyme glycerol-3-phosphate dehydrogenase [NAD(+)] to synthesize sn-glycerol 3-phosphate. Second, the mitochondrial outer membrane enzyme glycerol-3-phosphate acyltransferase esterifies an acyl-group to the sn-1 position of sn-glycerol 3-phosphate to form 1-acyl-sn-glycerol 3-phosphate (lysophosphatidic acid or LPA). Third, the enzyme 1-acyl-sn-glycerol-3-phosphate acyltransferase converts LPA into phosphatidic acid (PA or 1,2-diacyl-sn-glycerol 3-phosphate) by esterifying an acyl-group to the sn-2 position of the glycerol backbone. PA is then transferred to the inner mitochondrial membrane to continue cardiolipin synthesis. Fourth, magnesium-dependent phosphatidate cytidylyltransferase catalyzes the conversion of PA into CDP-diacylglycerol. Fifth, CDP-diacylglycerol--glycerol-3-phosphate 3-phosphatidyltransferase synthesizes phosphatidylglycerophosphate (PGP). Sixth, phosphatidylglycerophosphatase and protein-tyrosine phosphatase dephosphorylates PGP to form phosphatidylglycerol (PG). Last, cardiolipin synthase catalyzes the synthesis of cardiolipin by transferring a phosphatidyl group from a second CDP-diacylglycerol to PG. It requires a divalent metal cation cofactor.

Proteins:
Phosphatidate cytidylyltransferase 2 (CDS2, O95674); Cardiolipin synthase (CRLS1, Q9UJA2); CDP-diacylglycerol--glycerol-3-phosphate 3-phosphatidyltransferase, mitochondrial (PGS1, Q32NB8); Glycerol-3-phosphate acyltransferase 1, mitochondrial (GPAM, Q9HCL2); Glycerol-3-phosphate dehydrogenase [NAD(+)], cytoplasmic (GPD1, P21695); Phosphatidylglycerophosphatase and protein-tyrosine phosphatase 1 (PTPMT1, Q8WUK0); 1-acyl-sn-glycerol-3-phosphate acyltransferase epsilon (AGPAT5, Q9NUQ2)

Metabolites:
CDP-DG(18:1(11Z)/16:0); CDP-DG(18:1(9Z)/16:1(9Z)); CL(18:1(11Z)/16:0/18:1(9Z)/16:1(9Z)); Coenzyme A; Cytidine monophosphate; Cytidine triphosphate; Dihydroxyacetone phosphate; Glycerol 3-phosphate; Hydrogen Ion; LPA(18:1(11Z)/0:0); NAD; NADH; PA(18:1(11Z)/16:0); PG(18:1(11Z)/16:0); PGP(18:1(11Z)/16:0); Palmityl-CoA; Phosphate; Pyrophosphate; Water; cis-Vaccenoyl-CoA

Steps:
1. NADH + Dihydroxyacetone phosphate + Hydrogen Ion => NAD + Glycerol 3-phosphate; enzyme: Glycerol-3-phosphate dehydrogenase [NAD(+)], cytoplasmic (GPD1)
2. Glycerol 3-phosphate + cis-Vaccenoyl-CoA => Coenzyme A + LPA(18:1(11Z)/0:0); enzyme: Glycerol-3-phosphate acyltransferase 1, mitochondrial (GPAM)
3. Palmityl-CoA + LPA(18:1(11Z)/0:0) => Coenzyme A + PA(18:1(11Z)/16:0); enzyme: 1-acyl-sn-glycerol-3-phosphate acyltransferase epsilon (AGPAT5)
4. Cytidine triphosphate + PA(18:1(11Z)/16:0) => CDP-DG(18:1(11Z)/16:0) + Pyrophosphate; enzyme: Phosphatidate cytidylyltransferase 2 (CDS2); EC 2.7.7.41
5. CDP-DG(18:1(11Z)/16:0) + Glycerol 3-phosphate => Cytidine monophosphate + PGP(18:1(11Z)/16:0); enzyme: CDP-diacylglycerol--glycerol-3-phosphate 3-phosphatidyltransferase, mitochondrial (PGS1); EC 2.7.8.5
6. Water + PGP(18:1(11Z)/16:0) => PG(18:1(11Z)/16:0) + Phosphate; enzyme: Phosphatidylglycerophosphatase and protein-tyrosine phosphatase 1 (PTPMT1)
7. PG(18:1(11Z)/16:0) + CDP-DG(18:1(9Z)/16:1(9Z)) => Cytidine monophosphate + CL(18:1(11Z)/16:0/18:1(9Z)/16:1(9Z)); enzyme: Cardiolipin synthase (CRLS1)

Linked pathways:
Glycolysis via Dihydroxyacetone phosphate

References:
PMID 16678169, PMID 21173190, PMID 22409430, PMID 18238778, PMID 16460752, PMID 24549054, PMID 7772607, PMID 14702039, PMID 17974005